One subsystem of gapfilled_cpd15432_c0 (C-CoMP-STC/GEM-mit1002), a genome-scale metabolic model of an organism or community that the file does not name: 5 reactions and 3 genes.
The model file names no subsystems; reactions are grouped by the subsystem or pathway that their identifiers have in BiGG, VMH, KEGG or MetaCyc, so a group may be only a fragment of its pathway.

1. sn-Glycero-3-phosphocholine glycerophosphohydrolase, EC 3.1.4.2, 3.1.4.46
   H2O + Glycerophosphocholine → H+ + Glycerol-3-phosphate + Choline  (cytosol)
   Genes: 478

2. sn-Glycerol-3-phosphate:NADP+ 2-oxidoreductase, EC 1.1.1.94
   NADP + Glycerol-3-phosphate ⇌ NADPH + H+ + Glycerone-phosphate  (cytosol)
   Genes: 471

3. sn-Glycerol-3-phosphate:NAD+ 2-oxidoreductase, EC 1.1.1.8, 1.1.1.94
   NAD + Glycerol-3-phosphate ⇌ NADH + H+ + Glycerone-phosphate  (cytosol)
   Genes: 471

4. sn-Glycerol-3-phosphate:(acceptor) 2-oxidoreductase, EC 1.1.5.3, 1.1.99.5
   FAD + H+ + Glycerol-3-phosphate ⇌ Glycerone-phosphate + FADH2  (cytosol)
   Genes: 193

5. sn-Glycero-3-phosphoethanolamine glycerophosphohydrolase, EC 3.1.4.2, 3.1.4.46
   H2O + Glycerophosphoethanolamine → H+ + Glycerol-3-phosphate + Aminoethanol  (cytosol)
   Genes: 478

Genes: 471, 478, 193

Subsystem: Glycerophospholipid metabolism